Murein Recycling in an organism or community that the file does not name
Subsystem of SRR9275106.asm1 (Gibbons-Lab/2021_microbiome_course_data), a genome-scale metabolic model of an organism or community that the file does not name. It holds 22 reactions and 9 genes.
The model file names no subsystems; reactions are grouped by the subsystem or pathway that their identifiers have in BiGG, VMH, KEGG or MetaCyc, so a group may be only a fragment of its pathway.

1. D-alanine-D-alanine dipeptidase (ALAALAD), EC 3.4.13.22
   D-Alanyl-D-alanine + H2O => 2 D-Alanine  (cytosol)
   Genes: k141_65_15

2. L-alanyl-gamma-L-glutamate peptidase (LALGP), EC 3.4.13.18
   L-alanine-L-glutamate + H2O => L-Alanine + L-Glutamate  (cytosol)

3. Murein D,D-endopeptidase (murein3px4p) (periplasm) (MDDEP2pp)
   H2O + Two disacharide linked murein units, tripeptide crosslinked tetrapeptide (A2pm->D-ala) (middle of chain) => Two linked disacharide tetrapeptide and tripeptide murein units (uncrosslinked, middle of chain)  (periplasm)

4. Murein lytic transglycosylase (murein4p3p) (periplasm) (MLTGY2pp)
   Two linked disacharide tetrapeptide and tripeptide murein units (uncrosslinked, middle of chain) => N-Acetyl-D-glucosamine(anhydrous)N-Acetylmuramyl-tripeptide + N-Acetyl-D-glucosamine(anhydrous)N-Acetylmuramyl-tetrapeptide  (periplasm)

5. N-Acetyl-D-glucosamine(anhydrous)N-Acetylmuramyl-tripeptide amidase (periplasm) (AGM3PApp)
   N-Acetyl-D-glucosamine(anhydrous)N-Acetylmuramyl-tripeptide + H2O => L-alanine-D-glutamate-meso-2,6-diaminoheptanedioate + N-Acetyl-D-glucosamine(anhydrous)N-Acetylmuramic acid  (periplasm)

6. Tripeptide (LalaDgluMdap) transport via ABC system (periplasm) (3PEPTabcpp)
   L-alanine-D-glutamate-meso-2,6-diaminoheptanedioate [periplasm] + ATP [cytosol] + H2O [cytosol] => L-alanine-D-glutamate-meso-2,6-diaminoheptanedioate [cytosol] + ADP [cytosol] + H+ [cytosol] + Phosphate [cytosol]
   Genes: k141_63_121 or (k141_63_121 and k141_63_152 and k141_69_71) or (k141_63_121 and k141_69_71 and k141_69_72) or (k141_63_152 and k141_63_154 and k141_69_71) or (k141_63_152 and k141_69_69 and k141_69_71)

7. UDP-N-acetylmuramate:L-alanyl-gamma-D-glutamyl-meso-diaminopimelate ligase (UM3PL)
   L-alanine-D-glutamate-meso-2,6-diaminoheptanedioate + ATP + UDP-N-acetylmuramate => ADP + H+ + Phosphate + UDP-N-acetylmuramoyl-L-alanyl-D-gamma-glutamyl-meso-2,6-diaminopimelate  (cytosol)
   Genes: k141_63_113

8. GlcNAc-anhMurNAc transport in via proton symport (periplasm) (AGMt2pp)
   N-Acetyl-D-glucosamine(anhydrous)N-Acetylmuramic acid [periplasm] + H+ [periplasm] => N-Acetyl-D-glucosamine(anhydrous)N-Acetylmuramic acid [cytosol] + H+ [cytosol]

9. N-Acetyl-D-glucosamine(anhydrous)N-Acetylmuramyl beta -1,4-N-acetylglucosaminidase (AGMH)
   N-Acetyl-D-glucosamine(anhydrous)N-Acetylmuramic acid + H2O => N-Acetyl-D-glucosamine + 1,6-anhydrous-N-Acetylmuramate  (cytosol)
   Genes: k141_56_30

10. N-acetylglucosamine kinase (ACGAMK), EC 2.7.1.59
   N-Acetyl-D-glucosamine + ATP => N-Acetyl-D-glucosamine 6-phosphate + ADP + H+  (cytosol)

11. 1,6-anhydrous-N-Acetylmuramate kinase (ANHMK)
   1,6-anhydrous-N-Acetylmuramate + ATP + H2O => N-acetylmuramate 6-phosphate + ADP + H+  (cytosol)

12. GlcNAc-anhMurNAc tripeptide transport in via proton symport (periplasm) (AGM3Pt2pp)
   N-Acetyl-D-glucosamine(anhydrous)N-Acetylmuramyl-tripeptide [periplasm] + H+ [periplasm] => N-Acetyl-D-glucosamine(anhydrous)N-Acetylmuramyl-tripeptide [cytosol] + H+ [cytosol]

13. N-Acetyl-D-glucosamine(anhydrous)N-Acetylmuramyl-tripeptide beta -1,4-N-acetylglucosaminidase (AGM3PH)
   N-Acetyl-D-glucosamine(anhydrous)N-Acetylmuramyl-tripeptide + H2O => N-Acetyl-D-glucosamine + 1,6-anhydrous-N-Acetylmuramyl-tripeptide  (cytosol)
   Genes: k141_56_30

14. Anhydrous-N-Acetylmuramyl-tripeptide amidase (AM3PA)
   1,6-anhydrous-N-Acetylmuramyl-tripeptide + H2O => L-alanine-D-glutamate-meso-2,6-diaminoheptanedioate + 1,6-anhydrous-N-Acetylmuramate  (cytosol)

15. N-Acetyl-D-glucosamine(anhydrous)N-Acetylmuramyl-tetrapeptide amidase (periplasm) (AGM4PApp)
   N-Acetyl-D-glucosamine(anhydrous)N-Acetylmuramyl-tetrapeptide + H2O => L-alanine-D-glutamate-meso-2,6-diaminoheptanedioate-D-alanine + N-Acetyl-D-glucosamine(anhydrous)N-Acetylmuramic acid  (periplasm)

16. Tetrapeptide (LalaDgluMdapDala) transport via ABC system (periplasm) (4PEPTabcpp)
   L-alanine-D-glutamate-meso-2,6-diaminoheptanedioate-D-alanine [periplasm] + ATP [cytosol] + H2O [cytosol] => L-alanine-D-glutamate-meso-2,6-diaminoheptanedioate-D-alanine [cytosol] + ADP [cytosol] + H+ [cytosol] + Phosphate [cytosol]
   Genes: k141_63_121 or (k141_63_121 and k141_63_152 and k141_69_71) or (k141_63_121 and k141_69_71 and k141_69_72) or (k141_63_152 and k141_63_154 and k141_69_71) or (k141_63_152 and k141_69_69 and k141_69_71)

17. UDP-N-acetylmuramate:L-alanyl-gamma-D-glutamyl-meso-diaminopimelate-D-alanine ligase (UM4PL)
   L-alanine-D-glutamate-meso-2,6-diaminoheptanedioate-D-alanine + ATP + UDP-N-acetylmuramate => ADP + H+ + Phosphate + UDP-N-acetylmuramoyl-L-alanyl-D-gamma-glutamyl-meso-2,6-diaminopimelate-D-alanine  (cytosol)
   Genes: k141_63_113

18. UDP-N-acetylmuramoyl-L-alanyl-D-gamma-glutamyl-meso-2,6-diaminopimelate-D-alanine L,D-carboxypeptidase (UM4PCP)
   H2O + UDP-N-acetylmuramoyl-L-alanyl-D-gamma-glutamyl-meso-2,6-diaminopimelate-D-alanine => D-Alanine + UDP-N-acetylmuramoyl-L-alanyl-D-gamma-glutamyl-meso-2,6-diaminopimelate  (cytosol)

19. GlcNAc-anhMurNAc tetrapeptide transport in via proton symport (periplasm) (AGM4Pt2pp)
   N-Acetyl-D-glucosamine(anhydrous)N-Acetylmuramyl-tetrapeptide [periplasm] + H+ [periplasm] => N-Acetyl-D-glucosamine(anhydrous)N-Acetylmuramyl-tetrapeptide [cytosol] + H+ [cytosol]

20. N-Acetyl-D-glucosamine(anhydrous)N-Acetylmuramyl-tetrapeptide beta -1,4-N-acetylglucosaminidase (AGM4PH)
   N-Acetyl-D-glucosamine(anhydrous)N-Acetylmuramyl-tetrapeptide + H2O => N-Acetyl-D-glucosamine + 1,6-anhydrous-N-Acetylmuramyl-tetrapeptide  (cytosol)
   Genes: k141_56_30

21. Anhydrous-N-Acetylmuramyl-tetrapeptide amidase (AM4PA)
   1,6-anhydrous-N-Acetylmuramyl-tetrapeptide + H2O => L-alanine-D-glutamate-meso-2,6-diaminoheptanedioate-D-alanine + 1,6-anhydrous-N-Acetylmuramate  (cytosol)

22. Murein L,D-endopeptidase (murein5px3p) (periplasm) (MLDEP2pp)
   H2O + Two disacharide linked murein units, pentapeptide corsslinked tripeptide (A2pm->A2pm) (middle of chain) => Two linked disacharide pentapeptide and tripeptide murein units (uncrosslinked, middle of chain)  (periplasm)

Genes: k141_63_121, k141_63_152, k141_69_71, k141_69_72, k141_63_154, k141_69_69, k141_56_30, k141_65_15, k141_63_113